One subsystem of iGD1348_working (diCenzo-GC/ViNE_Reconstruction), a genome-scale metabolic model of an organism or community that the file does not name: 22 reactions and 23 genes.
The model file names no subsystems; reactions are grouped by the subsystem or pathway that their identifiers have in BiGG, VMH, KEGG or MetaCyc, so a group may be only a fragment of its pathway.

1. L-Alanyl-tRNA(Ala) synthetase, EC 6.1.1.7
   ATP + L-Alanine + tRNA(Ala) -> PPi + AMP + L-Alanyl-tRNA  (cytosol)
   Genes: smc00475
   Note: PROTEIN_ASSOCIATION:AlaS;KEGG_RID:R03038;PROTEIN_CLASS:6.1.1.7;SUPPORT_LEVEL:Experimental;REFERENCES:diCenzo et al 2018a

2. L-Arginyl-tRNA(Arg) synthetase, EC 6.1.1.19
   ATP + L-Arginine + tRNA(Arg) -> PPi + AMP + L-Arginyl-tRNA  (cytosol)
   Genes: smc02073
   Note: PROTEIN_ASSOCIATION:ArgS;KEGG_RID:R03646;PROTEIN_CLASS:6.1.1.19;SUPPORT_LEVEL:Experimental;REFERENCES:Cowie et al 2006; diCenzo et al 2018a

3. L-Aspartyl-tRNA(Asp) synthetase, EC 6.1.1.12, 6.1.1.23
   ATP + L-Aspartate + tRNA(Asp) -> PPi + AMP + L-Aspartyl-tRNA(Asp)  (cytosol)
   Genes: smc01756
   Note: PROTEIN_ASSOCIATION:AspS;KEGG_RID:R05577;PROTEIN_CLASS:6.1.1.12;SUPPORT_LEVEL:Experimental;REFERENCES:Cowie et al 2006; diCenzo et al 2018a

4. L-Aspartyl-tRNA(Asn) synthetase, EC 6.1.1.23
   ATP + L-Aspartate + tRNA(Asn) -> PPi + AMP + Asp-tRNA(Asn)  (cytosol)
   Genes: smc01756
   Note: PROTEIN_ASSOCIATION:AspS;KEGG_RID:R03647;PROTEIN_CLASS:6.1.1.23;SUPPORT_LEVEL:Predicted;REFERENCES:;S. meliloti 1021 appears to lack an asparaginyl-tRNA synthetase, and so the synthesis of asparaginyl-tRNA may proceed via an aspartate---tRNAAsn ligase.  The enzyme that catalyzes this reaction in S. meliloti has not been examined, but as some AspS proteins can catalyze this reaction, this may be the case in S. meliloti.

5. L-Aspartyl-tRNA(Asn) amidotransferase, EC 6.3.5.6
   H2O + ATP + L-Glutamine + Asp-tRNA(Asn) -> ADP + Phosphate + L-Glutamate + H+ + Asn-tRNA(Asn)  (cytosol)
   Genes: smc01350 and smc01352 and smc01353
   Note: PROTEIN_ASSOCIATION:(GatB and GatA and GatC);KEGG_RID:R04212;PROTEIN_CLASS:6.3.5.6;SUPPORT_LEVEL:Experimental but incomplete;REFERENCES:diCenzo et al 2018a;The gatA gatB and gatC genes appeared essential in Tn-seq data (diCenzo et al 2018a).  However, whether this is due to its role in this reaction, rxn10534, or both is not known.

6. L-Glutamyl-tRNA(Gln) synthetase, EC 6.1.1.24
   ATP + L-Glutamate + tRNA(Gln) -> PPi + AMP + Glu-tRNA(Gln)  (cytosol)
   Genes: smc03172
   Note: PROTEIN_ASSOCIATION:GltX;KEGG_RID:R03651;PROTEIN_CLASS:6.1.1.24;SUPPORT_LEVEL:Experimental;REFERENCES:Gagnon et al 1996; diCenzo et al 2018a

7. L-Glutamyl-tRNA(Gln) amidotransferase, EC 6.3.5.7
   H2O + ATP + L-Glutamine + Glu-tRNA(Gln) -> ADP + Phosphate + L-Glutamate + H+ + Gln-tRNA(Gln)  (cytosol)
   Genes: smc01350 and smc01352 and smc01353
   Note: PROTEIN_ASSOCIATION:(GatB and GatA and GatC);KEGG_RID:R03905;PROTEIN_CLASS:6.3.5.7;SUPPORT_LEVEL:Experimental but incomplete;REFERENCES:diCenzo et al 2018a;The gatA gatB and gatC genes appeared essential in Tn-seq data (diCenzo et al 2018a).  However, whether this is due to its role in this reaction, rxn10534, or both is not known.\

8. L-Cysteinyl-tRNA(Cys) synthetase, EC 6.1.1.16
   ATP + L-Cysteine + tRNA(Cys) -> PPi + AMP + L-Cysteinyl-tRNA(Cys)  (cytosol)
   Genes: smc02551
   Note: PROTEIN_ASSOCIATION:CysS;KEGG_RID:R03650;PROTEIN_CLASS:6.1.1.16;SUPPORT_LEVEL:Experimental;REFERENCES:Cowie et al 2006; diCenzo et al 2018a

9. L-Glycyl-tRNA(Gly) synthetase, EC 6.1.1.14
   ATP + Glycine + tRNA(Gly) -> PPi + AMP + Glycyl-tRNA(Gly)  (cytosol)
   Genes: smc00851 and smc00855
   Note: PROTEIN_ASSOCIATION:(GlyS and GlyQ);KEGG_RID:R03654;PROTEIN_CLASS:6.1.1.14;SUPPORT_LEVEL:Experimental;REFERENCES:diCenzo et al 2018a

10. L-Isoleucyl:tRNA(Ile) synthetase, EC 6.1.1.5
   ATP + L-Isoleucine + tRNA(Ile) -> PPi + AMP + L-Isoleucyl-tRNA(Ile)  (cytosol)
   Genes: smc00908
   Note: PROTEIN_ASSOCIATION:IleS;KEGG_RID:R03656;PROTEIN_CLASS:6.1.1.5;SUPPORT_LEVEL:Experimental;REFERENCES:Cowie et al 2006; diCenzo et al 2018a

11. L-Leucyl-tRNA(Leu) synthetase, EC 6.1.1.4
   ATP + L-Leucine + tRNA(Leu) -> PPi + AMP + L-Leucyl-tRNA  (cytosol)
   Genes: smc02804
   Note: PROTEIN_ASSOCIATION:LeuS;KEGG_RID:R03657;PROTEIN_CLASS:6.1.1.4;SUPPORT_LEVEL:Experimental;REFERENCES:Cowie et al 2006; diCenzo et al 2018a

12. L-Lysyl-tRNA(Lys) synthetase, EC 6.1.1.6
   ATP + L-Lysine + tRNA(Lys) -> PPi + AMP + L-Lysyl-tRNA  (cytosol)
   Genes: smc03173
   Note: PROTEIN_ASSOCIATION:LysS;KEGG_RID:R03658;PROTEIN_CLASS:6.1.1.6;SUPPORT_LEVEL:Experimental;REFERENCES:Pelchat et al 1999; Cowie et al 2006; diCenzo et al 2018a

13. L-Methionyl-tRNA(Met) synthetase, EC 6.1.1.10
   ATP + L-Methionine + tRNA(Met) -> PPi + AMP + L-Methionyl-tRNA  (cytosol)
   Genes: smc01192
   Note: PROTEIN_ASSOCIATION:MetG;KEGG_RID:R03659;PROTEIN_CLASS:6.1.1.10;SUPPORT_LEVEL:Experimental;REFERENCES:diCenzo et al 2018a

14. L-Phenylalanyl-tRNA(Phe) synthetase, EC 6.1.1.20
   ATP + L-Phenylalanine + tRNA(Phe) -> PPi + AMP + L-Phenylalanyl-tRNA(Phe)  (cytosol)
   Genes: smc00365 and smc00366
   Note: PROTEIN_ASSOCIATION:(PheS and PheT);KEGG_RID:R03660;PROTEIN_CLASS:6.1.1.20;SUPPORT_LEVEL:Experimental;REFERENCES:Cowie et al 2006; diCenzo et al 2018a

15. L-Prolyl-tRNA(Pro) synthetase, EC 6.1.1.15
   ATP + L-Proline + tRNA(Pro) -> PPi + AMP + L-Prolyl-tRNA(Pro)  (cytosol)
   Genes: smc01934
   Note: PROTEIN_ASSOCIATION:ProS;KEGG_RID:R03661;PROTEIN_CLASS:6.1.1.15;SUPPORT_LEVEL:Experimental;REFERENCES:diCenzo et al 2018a

16. L-Seryl-tRNA(Ser) synthetase, EC 6.1.1.11
   ATP + L-Serine + tRNA(Ser) -> PPi + AMP + L-Seryl-tRNA(Ser)  (cytosol)
   Genes: smc02064
   Note: PROTEIN_ASSOCIATION:SerS;KEGG_RID:R03662;PROTEIN_CLASS:6.1.1.11;SUPPORT_LEVEL:Experimental;REFERENCES:diCenzo et al 2018a

17. L-Threonyl-tRNA(Thr) synthetase, EC 6.1.1.3
   ATP + L-Threonine + tRNA(Thr) -> PPi + AMP + L-Threonyl-tRNA(Thr)  (cytosol)
   Genes: smc01010
   Note: PROTEIN_ASSOCIATION:ThrS;KEGG_RID:R03663;PROTEIN_CLASS:6.1.1.3;SUPPORT_LEVEL:Experimental;REFERENCES:Cowie et al 2006; diCenzo et al 2018a

18. L-Tryptophanyl-tRNA(Trp) synthetase, EC 6.1.1.2
   ATP + L-Tryptophan + tRNA(Trp) -> PPi + AMP + L-Tryptophanyl-tRNA(Trp)  (cytosol)
   Genes: smc01121
   Note: PROTEIN_ASSOCIATION:TrpS;KEGG_RID:R03664;PROTEIN_CLASS:6.1.1.2;SUPPORT_LEVEL:Experimental;REFERENCES:diCenzo et al 2018a

19. L-Tyrosyl-tRNA(Tyr) synthetase, EC 6.1.1.1
   ATP + L-Tyrosine + tRNA(Tyr) -> PPi + AMP + L-Tyrosyl-tRNA(Tyr)  (cytosol)
   Genes: smc00526
   Note: PROTEIN_ASSOCIATION:TyrS;KEGG_RID:R02918;PROTEIN_CLASS:6.1.1.1;SUPPORT_LEVEL:Experimental;REFERENCES:diCenzo et al 2018a

20. L-Valyl-tRNA(Val) synthetase, EC 6.1.1.9
   ATP + L-Valine + tRNA(Val) -> PPi + AMP + L-Valyl-tRNA(Val)  (cytosol)
   Genes: smc02080
   Note: PROTEIN_ASSOCIATION:ValS;KEGG_RID:R03665;PROTEIN_CLASS:6.1.1.9;SUPPORT_LEVEL:Experimental;REFERENCES:diCenzo et al 2018a

21. L-Histidyl-tRNA(His) synthetase, EC 6.1.1.21
   ATP + L-Histidine + tRNA(His) -> PPi + AMP + L-Histidyl-tRNA(His)  (cytosol)
   Genes: smc00919
   Note: PROTEIN_ASSOCIATION:HisS;KEGG_RID:R03655;PROTEIN_CLASS:6.1.1.21;SUPPORT_LEVEL:Experimental;REFERENCES:diCenzo et al 2018a

22. L-Seryl-tRNA(Sec) synthetase, EC 6.1.1.11
   ATP + L-Serine + tRNA(Sec) -> PPi + AMP + L-Seryl-tRNA(Sec)  (cytosol)
   Genes: smc02064
   Note: PROTEIN_ASSOCIATION:SerS;KEGG_RID:R08218;PROTEIN_CLASS:6.1.1.11;SUPPORT_LEVEL:Predicted;REFERENCES:

Genes: smc00475, smc02073, smc01756, smc01350, smc01352, smc01353, smc02551, smc03172, smc00851, smc00855, smc00908, smc02804, smc03173, smc01192, smc00365, smc00366, smc01934, smc02064, smc01010, smc01121, smc00526, smc02080, smc00919

Subsystem: Aminoacyl-tRNA biosynthesis